Pathway: Monobactam biosynthesis - Streptococcus mutans GS-5 (serotype c)
KEGG pathway smut00261
Organism: Streptococcus mutans GS-5 (serotype c) (Prokaryotes > Bacteria > Bacilli > Streptococcus)
Genes are placed on KEGG's reference pathway by orthology. The organism may not use every step.
Class: Metabolism > Biosynthesis of other secondary metabolites

Reactions:
  L-Aspartate => 4-Phospho-L-aspartate. ATP + L-Aspartate <=> ADP + 4-Phospho-L-aspartate (R00480, EC 2.7.2.4). Catalysed by aspartate kinase: SMUGS5_07920.
  Pyruvate + L-Aspartate 4-semialdehyde => (2S,4S)-4-Hydroxy-2,3,4,5-tetrahydrodipicolinate. L-Aspartate 4-semialdehyde + Pyruvate <=> (2S,4S)-4-Hydroxy-2,3,4,5-tetrahydrodipicolinate + H2O (R10147, EC 4.3.3.7). Catalysed by 4-hydroxy-tetrahydrodipicolinate synthase: SMUGS5_04380.
  (2S,4S)-4-Hydroxy-2,3,4,5-tetrahydrodipicolinate => 2,3,4,5-Tetrahydrodipicolinate. 2,3,4,5-Tetrahydrodipicolinate + NAD+ + H2O <=> (2S,4S)-4-Hydroxy-2,3,4,5-tetrahydrodipicolinate + NADH + H+ (R04198, EC 1.17.1.8). Catalysed by 4-hydroxy-tetrahydrodipicolinate reductase: SMUGS5_03990.
  (2S,4S)-4-Hydroxy-2,3,4,5-tetrahydrodipicolinate => 2,3,4,5-Tetrahydrodipicolinate. 2,3,4,5-Tetrahydrodipicolinate + NADP+ + H2O <=> (2S,4S)-4-Hydroxy-2,3,4,5-tetrahydrodipicolinate + NADPH + H+ (R04199, EC 1.17.1.8). Catalysed by 4-hydroxy-tetrahydrodipicolinate reductase: SMUGS5_03990.

Other genes on the map:
  SMUGS5_04375: aspartate-semialdehyde dehydrogenase [K00133; EC 1.2.1.11]
